One subsystem of Path2Models BMID000000142657, a genome-scale metabolic model of Ehrlichia ruminantium (strain Welgevonden): 3 reactions and 3 genes.
The model assigns no subsystems; reactions are grouped by the KEGG pathway of their KEGG reaction, so a group may be only a fragment of its pathway. Arrows are two-way because the pipeline did not curate directions.

1. Hydrogen selenide:NADP+ oxidoreductase, EC 1.8.1.2, 1.8.1.9
   2 H(+) + 3 H2O + 3 NADP(+) + hydrogen selenide <=> 5 H(+) + selenous acid + 3 NADPH  (intracellular)
   Genes: ERWE_CDS_03540 or ERWE_CDS_04150

2. Selenomethionine:tRNAMet ligase (AMP-forming), EC 6.1.1.10
   diphosphate(3-) + AMP + Sem-tRNA(Met) <=> L-selenomethionine + ATP + tRNA(Met)  (intracellular)
   Genes: ERWE_CDS_08150

3. methaneselenol:NADP+ oxidoreductase, EC 1.8.1.9
   2 H2O + 2 NADP(+) + methylselenol <=> 2 H(+) + Methylselenic acid + 2 NADPH  (intracellular)
   Genes: ERWE_CDS_03540 or ERWE_CDS_04150

Subsystem: Selenocompound metabolism